A KEGG organism pathway
Organism: Salmonella enterica subsp. enterica serovar Heidelberg 41578 (Prokaryotes > Bacteria > Enterobacteria > Salmonella)
Genes are placed on KEGG's reference pathway by orthology. The organism may not use every step.

[Reaction sequence 1]
1. 3,4-Dihydroxyphenylacetate => 2-Hydroxy-5-carboxymethylmuconate semialdehyde. 3,4-Dihydroxyphenylacetate + Oxygen <=> 2-Hydroxy-5-carboxymethylmuconate semialdehyde (R03303, EC 1.13.11.15). Catalysed by 3,4-dihydroxyphenylacetate 2,3-dioxygenase: SEEH1578_14740.
2. 2-Hydroxy-5-carboxymethylmuconate semialdehyde => 5-Carboxymethyl-2-hydroxymuconate. 2-Hydroxy-5-carboxymethylmuconate semialdehyde + NAD+ + H2O <=> 5-Carboxymethyl-2-hydroxymuconate + NADH + H+ (R04418, EC 1.2.1.60). Catalysed by 5-carboxymethyl-2-hydroxymuconic-semialdehyde dehydrogenase: SEEH1578_14735.
3. 5-Carboxymethyl-2-hydroxymuconate <=> 5-Carboxy-2-oxohept-3-enedioate (R04379, EC 5.3.3.10). Catalysed by 5-carboxymethyl-2-hydroxymuconate isomerase: SEEH1578_14745.
4. 5-Carboxy-2-oxohept-3-enedioate => 2-Hydroxyhepta-2,4-dienedioate. 5-Carboxy-2-oxohept-3-enedioate <=> 2-Hydroxyhepta-2,4-dienedioate + CO2 (R04380, EC 4.1.1.68). Catalysed by 5-oxopent-3-ene-1,2,5-tricarboxylate decarboxylase / 2-hydroxyhepta-2,4-diene-1,7-dioate isomerase: SEEH1578_14730.
5. 2-Hydroxyhepta-2,4-dienedioate => 2-Oxohept-3-enedioate. 2-Oxohept-3-enedioate <=> 2-Hydroxyhepta-2,4-dienedioate (R04134, EC 5.3.3.-). Catalysed by 5-oxopent-3-ene-1,2,5-tricarboxylate decarboxylase / 2-hydroxyhepta-2,4-diene-1,7-dioate isomerase: SEEH1578_14730.

[Further reactions]
Acetaldehyde => Acetyl-CoA. Acetaldehyde + CoA + NAD+ <=> Acetyl-CoA + NADH + H+ (R00228, EC 1.2.1.10). Catalysed by acetaldehyde dehydrogenase / alcohol dehydrogenase: SEEH1578_18010.
Phenol => 4-Hydroxybenzoate. 4-Hydroxybenzoate <=> Phenol + CO2 (R01238, EC 4.1.1.61). Catalysed by vanillate/4-hydroxybenzoate decarboxylase subunit C: SEEH1578_23420; flavin prenyltransferase: SEEH1578_21055, SEEH1578_23415; vanillate/4-hydroxybenzoate decarboxylase subunit D: SEEH1578_23425.
4-Hydroxyphenylacetate => 3,4-Dihydroxyphenylacetate. 4-Hydroxyphenylacetate + Oxygen + NADH + H+ <=> 3,4-Dihydroxyphenylacetate + NAD+ + H2O (R02698, EC 1.14.14.9). Catalysed by 4-hydroxyphenylacetate 3-monooxygenase: SEEH1578_14720; flavin reductase (NADH): hpaC (SEEH1578_14715).
1-Hydroxymethylnaphthalene => 1-Naphthaldehyde. 1-Hydroxymethylnaphthalene + NAD+ <=> 1-Naphthaldehyde + NADH + H+ (R06917, EC 1.1.1.1). Catalysed by S-(hydroxymethyl)glutathione dehydrogenase / alcohol dehydrogenase: SEEH1578_17380; acetaldehyde dehydrogenase / alcohol dehydrogenase: SEEH1578_18010; alcohol dehydrogenase, propanol-preferring: SEEH1578_17075; alcohol dehydrogenase: SEEH1578_06260.
(2-Naphthyl)methanol => 2-Naphthaldehyde. (2-Naphthyl)methanol + NAD+ <=> 2-Naphthaldehyde + NADH + H+ (R06927, EC 1.1.1.1). Catalysed by S-(hydroxymethyl)glutathione dehydrogenase / alcohol dehydrogenase: SEEH1578_17380; acetaldehyde dehydrogenase / alcohol dehydrogenase: SEEH1578_18010; alcohol dehydrogenase, propanol-preferring: SEEH1578_17075; alcohol dehydrogenase: SEEH1578_06260.

This pathway is Degradation of aromatic compounds - Salmonella enterica subsp. enterica serovar Heidelberg 41578.
KEGG pathway seeh01220
Class: Pathway map

[Modules complete in this genome]
Homoprotocatechuate degradation, homoprotocatechuate => 2-oxohept-3-enedioate (M00533)
